AGORA2 Eggerthella lenta DSM 2243: Valine, leucine, and isoleucine metabolism
Organism: Eggerthella lenta DSM 2243
25 reactions and 14 genes.

- 2 isobutyryl-CoA(4-) + O2 -> 2 2-Methylprop-2-enoyl-CoA + 2 H2O in the cytosol. acyl-CoA dehydrogenase (Isobutiryl-CoA) (EC 1.3.8.1), encoded by g.1738.peg.2527.
- (R)-2,3-Dihydroxy-3-methylbutanoate -> 3-methyl-2-oxobutanoate + H2O in the cytosol. dihydroxy-acid dehydratase (2,3-dihydroxy-3-methylbutanoate) (EC 4.2.1.9), encoded by 479437.5.1943.peg.
- 3-Carboxy-3-hydroxy-4-methylpentanoate + CoA + H+ <-> 3-methyl-2-oxobutanoate + Acetyl-CoA + H2O in the cytosol. 3-methyl-2-oxobutanoate synthase (EC 2.3.3.13, 4.1.3.12), encoded by 479437.5.1930.peg.
- 2-Oxoglutarate + L-valine <-> 3-methyl-2-oxobutanoate + L-glutamate in the cytosol. Valine Transaminase (EC 2.6.1.42, 2.6.1.6), encoded by 479437.5.398_18.peg.
- 2-Oxoglutarate + L-isoleucine <-> 3-methyl-2-oxopentanoate + L-glutamate in the cytosol. Isoleucine Transaminase (EC 2.6.1.42), encoded by 479437.5.398_18.peg.
- 3-methyl-2-oxopentanoate + CoA + NAD+ -> 2-methylbutanoyl-CoA(4-) + CO2 + NADH in the cytosol. 2-oxoisovalerate dehydrogenase (acylating; 3-methyl-2-oxopentanoate) (EC 1.2.1.25), no gene assigned.
- 2 2-methylbutanoyl-CoA(4-) + O2 -> 2 2-methylcrotonoyl-CoA(4-) + 2 H2O in the cytosol. (S)-2-methylbutanoyl-CoA:oxygen 2,3-oxidoreductase (EC 1.3.8.1), encoded by g.1738.peg.2527.
- 2-Oxoglutarate + L-leucine <-> 4-methyl-2-oxopentanoate + L-glutamate in the cytosol. Leucine Transaminase (EC 2.6.1.42, 2.6.1.6, 2.6.1.67), encoded by 479437.5.398_18.peg.
- 4-methyl-2-oxopentanoate + CoA + NAD+ <-> CO2 + Isovaleryl-CoA + NADH in the cytosol. 2-oxoisovalerate dehydrogenase (acylating; 4-methyl-2-oxopentaoate) (EC 1.2.1.25), no gene assigned.
- Acetyl-CoA + H2O + Pyruvate -> (R)-2-Methylmalate + CoA + H+ in the cytosol. citramalate synthase, encoded by 479437.5.399.peg.
- D-erythro-3-Methylmalate + NAD+ -> 2-Oxobutanoate + CO2 + NADH in the cytosol. (2R,3S)-3-methylmalate:NAD+ oxidoreductase, encoded by 479437.5.618.peg.
- 2-Oxobutanoate + Hydroxy ethyl Thiamin diphosphate <-> (S)-2-Aceto-2-hydroxybutanoate + Thiamine diphosphate in the cytosol. (S)-2-Aceto-2-hydroxybutanoate pyruvate-lyase (carboxylating) (EC 2.2.1.6), encoded by 479437.5.1941_7.peg or 479437.5.1942_6.peg.
- (S)-2-Aceto-2-hydroxybutanoate <-> (R)-3-Hydroxy-3-methyl-2-oxopentanoate in the cytosol. (S)-2-Aceto-2-hydroxybutanoate isomerase (EC 1.1.1.86, 5.4.99.3), encoded by g.1738.peg.2675.
- (R)-2,3-Dihydroxy-3-methylpentanoate + NADP+ <-> (R)-3-Hydroxy-3-methyl-2-oxopentanoate + H+ + NADPH in the cytosol. (R)-2,3-Dihydroxy-3-methylpentanoate:NADP+ oxidoreductase (EC 1.1.1.86), encoded by g.1738.peg.2675.
- (S)-2-Aceto-2-hydroxybutanoate + H+ + NADPH <-> (R)-2,3-Dihydroxy-3-methylpentanoate + NADP+ in the cytosol. ketol-acid reductoisomerase (2-Acetolactate) (EC 1.1.1.86), encoded by 479437.5.1940.peg.
- (R)-2,3-Dihydroxy-3-methylpentanoate -> 3-methyl-2-oxopentanoate + H2O in the cytosol. Dihydroxy-acid dehydratase (2,3-dihydroxy-3-methylpentanoate) (EC 4.2.1.9), encoded by 479437.5.1943.peg.
- H+ + Pyruvate + Thiamine diphosphate -> CO2 + Hydroxy ethyl Thiamin diphosphate in the cytosol. pyruvatethiamin diphosphate acetaldehydetransferase (EC 2.2.1.6), encoded by g.1738.peg.2578 and g.1738.peg.2802.
- (S)-2-Acetolactate + Thiamine diphosphate <-> Hydroxy ethyl Thiamin diphosphate + Pyruvate in the cytosol. 2-Acetolactate pyruvate-lyase (carboxylating) (EC 2.2.1.6), encoded by 479437.5.1941_7.peg or 479437.5.1942_6.peg.
- 3-Carboxy-2-hydroxy-4-methylpentanoate + NAD+ <-> 3-Carboxy-4-methyl-2-oxopentanoate + H+ + NADH in the cytosol. 3-isopropylmalate dehydrogenase (EC 1.1.1.85), encoded by 479437.5.618.peg.
- 3-Carboxy-4-methyl-2-oxopentanoate + H+ -> 4-methyl-2-oxopentanoate + CO2 in the cytosol. 2-Oxo-4-methyl-3-carboxypentanoate decarboxylation (EC 1.1.1.85), no gene assigned.
- 3-Carboxy-2-hydroxy-4-methylpentanoate <-> 2-Isopropylmaleate + H2O in the cytosol. 3-isopropylmalate dehydratase (EC 4.2.1.33), encoded by 479437.5.616_15.peg or 479437.5.617_16.peg.
- 2-Isopropylmaleate + H2O <-> 3-Carboxy-3-hydroxy-4-methylpentanoate in the cytosol. 2-isopropylmalate hydratase (EC 4.2.1.33), encoded by 479437.5.616_15.peg or 479437.5.617_16.peg.
- (R)-2,3-Dihydroxy-3-methylbutanoate + NADP+ <-> (S)-2-Acetolactate + H+ + NADPH in the cytosol. ketol-acid reductoisomerase (2,3-dihydroxy-3-methylbutanoate) (EC 1.1.1.86), encoded by 479437.5.1940.peg.
- (S)-2-Acetolactate <-> 2-Oxo-3-hydroxyisovalerate in the cytosol. (S)-2-Acetolactate isomerase (EC 5.4.99.3, 1.1.1.86), encoded by 479437.5.1940.peg.
- (R)-2,3-Dihydroxy-3-methylbutanoate + NADP+ <-> 2-Oxo-3-hydroxyisovalerate + H+ + NADPH in the cytosol. ketol-acid reductoisomerase (2,3-dihydroxy-3-methylbutanoate) (EC 1.1.1.86), encoded by 479437.5.1940.peg.